Path2Models BMID000000141843: Riboflavin metabolism
Organism: Clostridium botulinum (strain Loch Maree / Type A3)
11 reactions and 13 genes.
The model assigns no subsystems; reactions are grouped by the KEGG pathway of their KEGG reaction, so a group may be only a fragment of its pathway. Arrows are two-way because the pipeline did not curate directions.

1. ATP:FMN adenylyltransferase (MNXR55426_i), EC 2.7.7.2
   H(+) + ATP + flavin mononucleotide <-> diphosphate(3-) + FAD  (intracellular)
   Genes: CLK_1790 or MetaCyc_GH05_2444_MONOMER
   KEGG R00161

2. GTP 7,8-8,9-dihydrolase (diphosphate-forming) (MNXR2835_i), EC 3.5.4.25
   3 H2O + GTP <-> 2 H(+) + diphosphate(3-) + formate + 2,5-diamino-4-hydroxy-6-(5-phosphonatoribosylamino)pyrimidine(3-)  (intracellular)
   Genes: CLK_2261 or MetaCyc_GH05_2911_MONOMER
   KEGG R00425

3. 2,5-Diamino-6-hydroxy-4-(5-phosphoribosylamino)-pyrimidine 2-aminohydrolase (MNXR1583_i), EC 3.5.4.26
   H(+) + H2O + 2,5-diamino-4-hydroxy-6-(5-phosphonatoribosylamino)pyrimidine(3-) <-> NH4(+) + 5-amino-6-(5-phospho-D-ribosylamino)uracil  (intracellular)
   Genes: CLK_2263 or MetaCyc_GH05_2913_MONOMER
   KEGG R03459

4. 5-amino-6-(5-phosphoribitylamino)uracil:NADP+ 1'-oxidoreductase (MNXR745_i), EC 1.1.1.193
   H(+) + 5-amino-6-(5-phospho-D-ribosylamino)uracil + NADPH <-> 5-amino-6-(5-phospho-D-ribitylamino)uracil + NADP(+)  (intracellular)
   Genes: CLK_2263 or MetaCyc_GH05_2913_MONOMER
   KEGG R03458

5. R07280 (MNXR4352_i), EC 3.1.3.-
   5-amino-6-(D-ribitylamino)uracil + phosphate <-> 5-amino-6-(5-phospho-D-ribitylamino)uracil + H2O  (intracellular)
   KEGG R07280

6. FMNH2:NADP+ oxidoreductase (MNXR55424_i), EC 1.5.1.-, 1.5.1.29, 1.5.1.38, 1.5.1.39
   2 H(+) + flavin mononucleotide + NADPH <-> FMNH2 + NADP(+)  (intracellular)
   Genes: MetaCyc_GH05_3230_MONOMER or MetaCyc_GH05_775_MONOMER or MetaCyc_GH05_2070_MONOMER
   KEGG R05706

7. D-ribulose 5-phosphate formate-lyase (L-3,4-dihydroxybutan-2-one 4-phosphate-forming) (MNXR55201_i), EC 4.1.99.12
   H(+) + 1-deoxy-L-glycero-tetrulose 4-phosphate + formate <-> D-ribulose 5-phosphate(2-)  (intracellular)
   Genes: CLK_2261 or MetaCyc_GH05_2911_MONOMER
   KEGG R07281

8. ATP:riboflavin 5'-phosphotransferase (MNXR55877_i), EC 2.7.1.26
   H(+) + flavin mononucleotide + ADP <-> riboflavin + ATP  (intracellular)
   Genes: CLK_1790 or MetaCyc_GH05_2444_MONOMER
   KEGG R00549

9. 6,7-Dimethyl-8-(1-D-ribityl)lumazine:6,7-dimethyl-8-(1-D-ribityl)lumazine 2,3-butanediyltransferase (MNXR4584_i), EC 2.5.1.9
   H(+) + riboflavin + 5-amino-6-(D-ribitylamino)uracil <-> H(+) + 2 6,7-dimethyl-8-(1-D-ribityl)lumazine  (intracellular)
   Genes: CLK_2262 or MetaCyc_GH05_2912_MONOMER
   KEGG R00066

10. 5-amino-6-(D-ribitylamino)uracil butanedionetransferase (MNXR55878_i), EC 2.5.1.78, 2.5.1.9
   H(+) + 6,7-dimethyl-8-(1-D-ribityl)lumazine + 2 H2O + phosphate <-> H(+) + 1-deoxy-L-glycero-tetrulose 4-phosphate + 5-amino-6-(D-ribitylamino)uracil  (intracellular)
   Genes: CLK_2260 or MetaCyc_GH05_2910_MONOMER
   KEGG R04457

11. CTP:riboflavin 5'-phosphotransferase (MNXR57281_i), EC 2.7.1.161
   H(+) + CDP + flavin mononucleotide <-> riboflavin + CTP(3-)  (intracellular)
   Genes: CLK_1790
   KEGG R08574